Path2Models BMID000000142707: Ether lipid metabolism
Organism: Clostridium thermocellum (strain DSM 1313 / LMG 6656 / LQ8)
2 reactions and 1 gene.
The model assigns no subsystems; reactions are grouped by the KEGG pathway of their KEGG reaction, so a group may be only a fragment of its pathway. Arrows are two-way because the pipeline did not curate directions.

- H(+) + phosphoethanolamine + 1-O-(alk-1-enyl)-2-O-acylglycerol ⇌ 1-(alk-1-enyl)-2-acyl-sn-glycero-3-phosphoethanolamine + H2O in the intracellular. Plasmenylethanolamine ethanolamine phosphohydrolase (EC 3.1.4.3), encoded by Clo1313_0742.
- H(+) + 1-(alk-1-enyl)-2-acyl-sn-glycero-3-phosphoethanolamine + CMP ⇌ 1-O-(alk-1-enyl)-2-O-acylglycerol + CDP-ethanolamine(1-) in the intracellular. R07384 (EC 2.7.8.1), encoded by Clo1313_0742.